Cardiolipin Biosynthesis CL(18:0/18:1(11Z)/18:3(9Z,12Z,15Z)/20:4(5Z,8Z,11Z,14Z)) (SMP0099184, PW100207)

Organism: Drosophila melanogaster
Category: Metabolic

Description
Cardiolipin (CL) is an important component of the inner mitochondrial membrane where it constitutes about 20% of the total lipid composition. It is essential for the optimal function of numerous enzymes that are involved in mitochondrial energy metabolism (Wikipedia). Cardiolipin biosynthesis occurs mainly in the mitochondria, but there also exists an alternative synthesis route for CDP-diacylglycerol that takes place in the endoplasmic reticulum. This second route may supplement this pathway. All membrane-localized enzymes are coloured dark green in the image. First, dihydroxyacetone phosphate (or glycerone phosphate) from glycolysis is used by the cytosolic enzyme glycerol-3-phosphate dehydrogenase [NAD(+)] to synthesize sn-glycerol 3-phosphate. Second, the mitochondrial outer membrane enzyme glycerol-3-phosphate acyltransferase esterifies an acyl-group to the sn-1 position of sn-glycerol 3-phosphate to form 1-acyl-sn-glycerol 3-phosphate (lysophosphatidic acid or LPA). Third, the enzyme 1-acyl-sn-glycerol-3-phosphate acyltransferase converts LPA into phosphatidic acid (PA or 1,2-diacyl-sn-glycerol 3-phosphate) by esterifying an acyl-group to the sn-2 position of the glycerol backbone. PA is then transferred to the inner mitochondrial membrane to continue cardiolipin synthesis. Fourth, magnesium-dependent phosphatidate cytidylyltransferase catalyzes the conversion of PA into CDP-diacylglycerol. Fifth, CDP-diacylglycerol--glycerol-3-phosphate 3-phosphatidyltransferase synthesizes phosphatidylglycerophosphate (PGP). Sixth, phosphatidylglycerophosphatase and protein-tyrosine phosphatase dephosphorylates PGP to form phosphatidylglycerol (PG). Last, cardiolipin synthase catalyzes the synthesis of cardiolipin by transferring a phosphatidyl group from a second CDP-diacylglycerol to PG. It requires a divalent metal cation cofactor.

Reactions and transport
1. NADH + Dihydroxyacetone phosphate + Hydrogen Ion => NAD + Glycerol 3-phosphate; catalyst: Glycerol-3-phosphate dehydrogenase [NAD(+)], cytoplasmic (Gpdh)
2. Stearoyl-CoA + Glycerol 3-phosphate => Coenzyme A + LPA(18:0/0:0); catalyst: BcDNA.GH07066 (mino)
3. LPA(18:0/0:0) + cis-Vaccenoyl-CoA => Coenzyme A + PA(18:0/18:1(11Z)); catalyst: 1-acyl-sn-glycerol-3-phosphate acyltransferase (Agpat1)
4. Transport: PA(18:0/18:1(11Z)) [Mitochondrial Outer Membrane] => PA(18:0/18:1(11Z)) [Mitochondrial Inner Membrane]
5. Cytidine triphosphate + PA(18:0/18:1(11Z)) => CDP-DG(18:0/18:1(11Z)) + Pyrophosphate; catalyst: Phosphatidate cytidylyltransferase (CdsA-RA); EC 2.7.7.41
6. CDP-DG(18:0/18:1(11Z)) + Glycerol 3-phosphate => Cytidine monophosphate + PGP(18:0/18:1(11Z)); catalyst: CDP-diacylglycerol--glycerol-3-phosphate 3-phosphatidyltransferase (PL D); EC 2.7.8.5
7. Water + PGP(18:0/18:1(11Z)) => PG(18:0/18:1(11Z)) + Phosphate; catalyst: Phosphatidylglycerophosphatase and protein-tyrosine phosphatase 1 (PTPMT1)
8. CDP-DG(18:3(9Z,12Z,15Z)/20:4(5Z,8Z,11Z,14Z)) + PG(18:0/18:1(11Z)) => Cytidine monophosphate + CL(18:0/18:1(11Z)/18:3(9Z,12Z,15Z)/20:4(5Z,8Z,11Z,14Z)); catalyst: Probable cardiolipin synthase (CMP-forming) (CLS)

Linked pathways
Glycolysis via Dihydroxyacetone phosphate

Proteins
Phosphatidate cytidylyltransferase (CdsA-RA, B6IDT4); BcDNA.GH07066 (mino, Q9Y137); 1-acyl-sn-glycerol-3-phosphate acyltransferase (Agpat1, Q9VYJ4); Glycerol-3-phosphate dehydrogenase [NAD(+)], cytoplasmic (Gpdh, Q9VML0); CDP-diacylglycerol--glycerol-3-phosphate 3-phosphatidyltransferase (PL D, Q9VE36); Phosphatidylglycerophosphatase and protein-tyrosine phosphatase 1 (PTPMT1, Q9VCI6); Probable cardiolipin synthase (CMP-forming) (CLS, Q9VBN4)

Metabolites
CDP-DG(18:0/18:1(11Z)); CDP-DG(18:3(9Z,12Z,15Z)/20:4(5Z,8Z,11Z,14Z)); CL(18:0/18:1(11Z)/18:3(9Z,12Z,15Z)/20:4(5Z,8Z,11Z,14Z)); Coenzyme A; Cytidine monophosphate; Cytidine triphosphate; Dihydroxyacetone phosphate; Glycerol 3-phosphate; Hydrogen Ion; LPA(18:0/0:0); NAD; NADH; PA(18:0/18:1(11Z)); PG(18:0/18:1(11Z)); PGP(18:0/18:1(11Z)); Phosphate; Pyrophosphate; Stearoyl-CoA; Water; cis-Vaccenoyl-CoA